Fatty acid metabolism - Halomonas sp. KO116
KEGG pathway hak01212
Organism: Halomonas sp. KO116 (Prokaryotes > Bacteria > other Gammaproteobacteria > Halomonas)
Derived from the reference map by orthology, which does not show that the pathway is active here.
Class: Pathway map

Fatty acid biosynthesis, elongation (module M00083, complete in this genome):
1) Acetyl-[acyl-carrier protein] + Malonyl-[acyl-carrier protein] => Acetoacetyl-[acp]. Acetyl-[acyl-carrier protein] + Malonyl-[acyl-carrier protein] <=> Acetoacetyl-[acp] + CO2 + Acyl-carrier protein (R04355, EC 2.3.1.179, 2.3.1.41). Catalysed by 3-oxoacyl-[acyl-carrier-protein] synthase I: KO116_04219; 3-oxoacyl-[acyl-carrier-protein] synthase II: KO116_02624.
2) Acetoacetyl-[acp] => (3R)-3-Hydroxybutanoyl-[acyl-carrier protein]. (3R)-3-Hydroxybutanoyl-[acyl-carrier protein] + NADP+ <=> Acetoacetyl-[acp] + NADPH + H+ (R04533, EC 1.1.1.100). Catalysed by 3-oxoacyl-[acyl-carrier protein] reductase: KO116_00147, KO116_00187, KO116_00205, KO116_00510, KO116_00823, KO116_00840, KO116_02308, KO116_02426, KO116_02626, KO116_03484, KO116_P100005.
3) (3R)-3-Hydroxybutanoyl-[acyl-carrier protein] => But-2-enoyl-[acyl-carrier protein]. (3R)-3-Hydroxybutanoyl-[acyl-carrier protein] <=> But-2-enoyl-[acyl-carrier protein] + H2O (R04428, EC 4.2.1.59). Catalysed by 3-hydroxyacyl-[acyl-carrier protein] dehydratase / trans-2-decenoyl-[acyl-carrier protein] isomerase: KO116_04218; 3-hydroxyacyl-[acyl-carrier-protein] dehydratase: KO116_03781.
4) But-2-enoyl-[acyl-carrier protein] => Butyryl-[acp]. Butyryl-[acp] + NAD+ <=> But-2-enoyl-[acyl-carrier protein] + NADH + H+ (R04429, EC 1.3.1.9). Catalysed by enoyl-[acyl-carrier protein] reductase I: KO116_P100002; enoyl-[acyl-carrier protein] reductase / trans-2-enoyl-CoA reductase (NAD+): KO116_01378. Alternatively: Butyryl-[acp] + NADP+ <=> But-2-enoyl-[acyl-carrier protein] + NADPH + H+ (R04430, EC 1.3.1.10). Catalysed by enoyl-[acyl-carrier protein] reductase I: KO116_P100002.
5) Butyryl-[acp] + Malonyl-[acyl-carrier protein] => 3-Oxohexanoyl-[acp]. Butyryl-[acp] + Malonyl-[acyl-carrier protein] <=> 3-Oxohexanoyl-[acp] + CO2 + Acyl-carrier protein (R04952, EC 2.3.1.179, 2.3.1.41). Catalysed by 3-oxoacyl-[acyl-carrier-protein] synthase I: KO116_04219; 3-oxoacyl-[acyl-carrier-protein] synthase II: KO116_02624.
6) 3-Oxohexanoyl-[acp] => (3R)-3-Hydroxyhexanoyl-[acyl-carrier protein]. (3R)-3-Hydroxyhexanoyl-[acyl-carrier protein] + NADP+ <=> 3-Oxohexanoyl-[acp] + NADPH + H+ (R04953, EC 1.1.1.100). Catalysed by 3-oxoacyl-[acyl-carrier protein] reductase: KO116_00147, KO116_00187, KO116_00205, KO116_00510, KO116_00823, KO116_00840, KO116_02308, KO116_02426, KO116_02626, KO116_03484, KO116_P100005.
7) (3R)-3-Hydroxyhexanoyl-[acyl-carrier protein] => trans-Hex-2-enoyl-[acp]. (3R)-3-Hydroxyhexanoyl-[acyl-carrier protein] <=> trans-Hex-2-enoyl-[acp] + H2O (R04954, EC 4.2.1.59). Catalysed by 3-hydroxyacyl-[acyl-carrier protein] dehydratase / trans-2-decenoyl-[acyl-carrier protein] isomerase: KO116_04218; 3-hydroxyacyl-[acyl-carrier-protein] dehydratase: KO116_03781.
8) trans-Hex-2-enoyl-[acp] => Hexanoyl-[acp]. Hexanoyl-[acp] + NAD+ <=> trans-Hex-2-enoyl-[acp] + NADH + H+ (R04955, EC 1.3.1.9). Catalysed by enoyl-[acyl-carrier protein] reductase I: KO116_P100002; enoyl-[acyl-carrier protein] reductase / trans-2-enoyl-CoA reductase (NAD+): KO116_01378. Alternatively: Hexanoyl-[acp] + NADP+ <=> trans-Hex-2-enoyl-[acp] + NADPH + H+ (R04956, EC 1.3.1.10). Catalysed by enoyl-[acyl-carrier protein] reductase I: KO116_P100002.
9) Hexanoyl-[acp] + Malonyl-[acyl-carrier protein] => 3-Oxooctanoyl-[acp]. Hexanoyl-[acp] + Malonyl-[acyl-carrier protein] <=> 3-Oxooctanoyl-[acp] + CO2 + Acyl-carrier protein (R04957, EC 2.3.1.179, 2.3.1.41). Catalysed by 3-oxoacyl-[acyl-carrier-protein] synthase I: KO116_04219; 3-oxoacyl-[acyl-carrier-protein] synthase II: KO116_02624.
10) 3-Oxooctanoyl-[acp] => (3R)-3-Hydroxyoctanoyl-[acyl-carrier protein]. (3R)-3-Hydroxyoctanoyl-[acyl-carrier protein] + NADP+ <=> 3-Oxooctanoyl-[acp] + NADPH + H+ (R04536, EC 1.1.1.100). Catalysed by 3-oxoacyl-[acyl-carrier protein] reductase: KO116_00147, KO116_00187, KO116_00205, KO116_00510, KO116_00823, KO116_00840, KO116_02308, KO116_02426, KO116_02626, KO116_03484, KO116_P100005.
11) (3R)-3-Hydroxyoctanoyl-[acyl-carrier protein] => trans-Oct-2-enoyl-[acp]. (3R)-3-Hydroxyoctanoyl-[acyl-carrier protein] <=> trans-Oct-2-enoyl-[acp] + H2O (R04537, EC 4.2.1.59). Catalysed by 3-hydroxyacyl-[acyl-carrier protein] dehydratase / trans-2-decenoyl-[acyl-carrier protein] isomerase: KO116_04218; 3-hydroxyacyl-[acyl-carrier-protein] dehydratase: KO116_03781.
12) trans-Oct-2-enoyl-[acp] => Octanoyl-[acp]. Octanoyl-[acp] + NAD+ <=> trans-Oct-2-enoyl-[acp] + NADH + H+ (R04958, EC 1.3.1.9). Catalysed by enoyl-[acyl-carrier protein] reductase I: KO116_P100002; enoyl-[acyl-carrier protein] reductase / trans-2-enoyl-CoA reductase (NAD+): KO116_01378. Alternatively: Octanoyl-[acp] + NADP+ <=> trans-Oct-2-enoyl-[acp] + NADPH + H+ (R04959, EC 1.3.1.10). Catalysed by enoyl-[acyl-carrier protein] reductase I: KO116_P100002.
13) Octanoyl-[acp] + Malonyl-[acyl-carrier protein] => 3-Oxodecanoyl-[acp]. Octanoyl-[acp] + Malonyl-[acyl-carrier protein] <=> 3-Oxodecanoyl-[acp] + CO2 + Acyl-carrier protein (R04960, EC 2.3.1.179, 2.3.1.41). Catalysed by 3-oxoacyl-[acyl-carrier-protein] synthase I: KO116_04219; 3-oxoacyl-[acyl-carrier-protein] synthase II: KO116_02624.
14) 3-Oxodecanoyl-[acp] => (3R)-3-Hydroxydecanoyl-[acyl-carrier protein]. (3R)-3-Hydroxydecanoyl-[acyl-carrier protein] + NADP+ <=> 3-Oxodecanoyl-[acp] + NADPH (R04534, EC 1.1.1.100). Catalysed by 3-oxoacyl-[acyl-carrier protein] reductase: KO116_00147, KO116_00187, KO116_00205, KO116_00510, KO116_00823, KO116_00840, KO116_02308, KO116_02426, KO116_02626, KO116_03484, KO116_P100005.
15) (3R)-3-Hydroxydecanoyl-[acyl-carrier protein] => trans-Dec-2-enoyl-[acp]. (3R)-3-Hydroxydecanoyl-[acyl-carrier protein] <=> trans-Dec-2-enoyl-[acp] + H2O (R04535, EC 4.2.1.59). Catalysed by 3-hydroxyacyl-[acyl-carrier protein] dehydratase / trans-2-decenoyl-[acyl-carrier protein] isomerase: KO116_04218; 3-hydroxyacyl-[acyl-carrier-protein] dehydratase: KO116_03781.
16) trans-Dec-2-enoyl-[acp] => Decanoyl-[acp]. Decanoyl-[acp] + NAD+ <=> trans-Dec-2-enoyl-[acp] + NADH + H+ (R04961, EC 1.3.1.9). Catalysed by enoyl-[acyl-carrier protein] reductase I: KO116_P100002; enoyl-[acyl-carrier protein] reductase / trans-2-enoyl-CoA reductase (NAD+): KO116_01378. Alternatively: Decanoyl-[acp] + NADP+ <=> trans-Dec-2-enoyl-[acp] + NADPH + H+ (R04962, EC 1.3.1.10). Catalysed by enoyl-[acyl-carrier protein] reductase I: KO116_P100002.
17) Decanoyl-[acp] + Malonyl-[acyl-carrier protein] => 3-Oxododecanoyl-[acp]. Decanoyl-[acp] + Malonyl-[acyl-carrier protein] <=> 3-Oxododecanoyl-[acp] + CO2 + Acyl-carrier protein (R04963, EC 2.3.1.179, 2.3.1.41). Catalysed by 3-oxoacyl-[acyl-carrier-protein] synthase I: KO116_04219; 3-oxoacyl-[acyl-carrier-protein] synthase II: KO116_02624.
18) 3-Oxododecanoyl-[acp] => (3R)-3-Hydroxydodecanoyl-[acyl-carrier protein]. (3R)-3-Hydroxydodecanoyl-[acyl-carrier protein] + NADP+ <=> 3-Oxododecanoyl-[acp] + NADPH + H+ (R04964, EC 1.1.1.100). Catalysed by 3-oxoacyl-[acyl-carrier protein] reductase: KO116_00147, KO116_00187, KO116_00205, KO116_00510, KO116_00823, KO116_00840, KO116_02308, KO116_02426, KO116_02626, KO116_03484, KO116_P100005.
19) (3R)-3-Hydroxydodecanoyl-[acyl-carrier protein] => trans-Dodec-2-enoyl-[acp]. (3R)-3-Hydroxydodecanoyl-[acyl-carrier protein] <=> trans-Dodec-2-enoyl-[acp] + H2O (R04965, EC 4.2.1.59). Catalysed by 3-hydroxyacyl-[acyl-carrier protein] dehydratase / trans-2-decenoyl-[acyl-carrier protein] isomerase: KO116_04218; 3-hydroxyacyl-[acyl-carrier-protein] dehydratase: KO116_03781.
20) trans-Dodec-2-enoyl-[acp] => Dodecanoyl-[acyl-carrier protein]. Dodecanoyl-[acyl-carrier protein] + NAD+ <=> trans-Dodec-2-enoyl-[acp] + NADH + H+ (R04724, EC 1.3.1.9). Catalysed by enoyl-[acyl-carrier protein] reductase I: KO116_P100002; enoyl-[acyl-carrier protein] reductase / trans-2-enoyl-CoA reductase (NAD+): KO116_01378. Alternatively: Dodecanoyl-[acyl-carrier protein] + NADP+ <=> trans-Dodec-2-enoyl-[acp] + NADPH + H+ (R04725, EC 1.3.1.10). Catalysed by enoyl-[acyl-carrier protein] reductase I: KO116_P100002.
21) Dodecanoyl-[acyl-carrier protein] + Malonyl-[acyl-carrier protein] => 3-Oxotetradecanoyl-[acp]. Dodecanoyl-[acyl-carrier protein] + Malonyl-[acyl-carrier protein] <=> 3-Oxotetradecanoyl-[acp] + CO2 + Acyl-carrier protein (R04726, EC 2.3.1.179, 2.3.1.41). Catalysed by 3-oxoacyl-[acyl-carrier-protein] synthase I: KO116_04219; 3-oxoacyl-[acyl-carrier-protein] synthase II: KO116_02624.
22) 3-Oxotetradecanoyl-[acp] => (3R)-3-Hydroxytetradecanoyl-[acyl-carrier protein]. (3R)-3-Hydroxytetradecanoyl-[acyl-carrier protein] + NADP+ <=> 3-Oxotetradecanoyl-[acp] + NADPH + H+ (R04566, EC 1.1.1.100). Catalysed by 3-oxoacyl-[acyl-carrier protein] reductase: KO116_00147, KO116_00187, KO116_00205, KO116_00510, KO116_00823, KO116_00840, KO116_02308, KO116_02426, KO116_02626, KO116_03484, KO116_P100005.
23) (3R)-3-Hydroxytetradecanoyl-[acyl-carrier protein] => trans-Tetradec-2-enoyl-[acp]. (3R)-3-Hydroxytetradecanoyl-[acyl-carrier protein] <=> trans-Tetradec-2-enoyl-[acp] + H2O (R04568, EC 4.2.1.59). Catalysed by 3-hydroxyacyl-[acyl-carrier protein] dehydratase / trans-2-decenoyl-[acyl-carrier protein] isomerase: KO116_04218; 3-hydroxyacyl-[acyl-carrier-protein] dehydratase: KO116_03781.
24) trans-Tetradec-2-enoyl-[acp] => Tetradecanoyl-[acp]. Tetradecanoyl-[acp] + NAD+ <=> trans-Tetradec-2-enoyl-[acp] + NADH + H+ (R04966, EC 1.3.1.9). Catalysed by enoyl-[acyl-carrier protein] reductase I: KO116_P100002; enoyl-[acyl-carrier protein] reductase / trans-2-enoyl-CoA reductase (NAD+): KO116_01378. Alternatively: Tetradecanoyl-[acp] + NADP+ <=> trans-Tetradec-2-enoyl-[acp] + NADPH + H+ (R04967, EC 1.3.1.10). Catalysed by enoyl-[acyl-carrier protein] reductase I: KO116_P100002.
25) Tetradecanoyl-[acp] + Malonyl-[acyl-carrier protein] => 3-Oxohexadecanoyl-[acp]. Tetradecanoyl-[acp] + Malonyl-[acyl-carrier protein] <=> 3-Oxohexadecanoyl-[acp] + CO2 + Acyl-carrier protein (R04968, EC 2.3.1.179, 2.3.1.41). Catalysed by 3-oxoacyl-[acyl-carrier-protein] synthase I: KO116_04219; 3-oxoacyl-[acyl-carrier-protein] synthase II: KO116_02624.
26) 3-Oxohexadecanoyl-[acp] => (3R)-3-Hydroxypalmitoyl-[acyl-carrier protein]. (3R)-3-Hydroxypalmitoyl-[acyl-carrier protein] + NADP+ <=> 3-Oxohexadecanoyl-[acp] + NADPH + H+ (R04543, EC 1.1.1.100). Catalysed by 3-oxoacyl-[acyl-carrier protein] reductase: KO116_00147, KO116_00187, KO116_00205, KO116_00510, KO116_00823, KO116_00840, KO116_02308, KO116_02426, KO116_02626, KO116_03484, KO116_P100005.
27) (3R)-3-Hydroxypalmitoyl-[acyl-carrier protein] => trans-Hexadec-2-enoyl-[acp]. (3R)-3-Hydroxypalmitoyl-[acyl-carrier protein] <=> trans-Hexadec-2-enoyl-[acp] + H2O (R04544, EC 4.2.1.59). Catalysed by 3-hydroxyacyl-[acyl-carrier protein] dehydratase / trans-2-decenoyl-[acyl-carrier protein] isomerase: KO116_04218; 3-hydroxyacyl-[acyl-carrier-protein] dehydratase: KO116_03781.
28) trans-Hexadec-2-enoyl-[acp] => Hexadecanoyl-[acp]. Hexadecanoyl-[acp] + NAD+ <=> trans-Hexadec-2-enoyl-[acp] + NADH + H+ (R04969, EC 1.3.1.9). Catalysed by enoyl-[acyl-carrier protein] reductase I: KO116_P100002; enoyl-[acyl-carrier protein] reductase / trans-2-enoyl-CoA reductase (NAD+): KO116_01378. Alternatively: Hexadecanoyl-[acp] + NADP+ <=> trans-Hexadec-2-enoyl-[acp] + NADPH + H+ (R04970, EC 1.3.1.10). Catalysed by enoyl-[acyl-carrier protein] reductase I: KO116_P100002.

beta-Oxidation (module M00087, complete in this genome):
1) Palmitoyl-CoA => trans-Hexadec-2-enoyl-CoA. Palmitoyl-CoA + FAD <=> trans-Hexadec-2-enoyl-CoA + FADH2 (R01279, EC 1.3.8.7). Catalysed by acyl-CoA dehydrogenase: KO116_00943.
2) trans-Hexadec-2-enoyl-CoA <=> (S)-3-Hydroxyhexadecanoyl-CoA. (S)-3-Hydroxyhexadecanoyl-CoA <=> trans-Hexadec-2-enoyl-CoA + H2O (R04738, EC 4.2.1.17). Catalysed by 3-hydroxyacyl-CoA dehydrogenase / enoyl-CoA hydratase / 3-hydroxybutyryl-CoA epimerase / enoyl-CoA isomerase: KO116_01769.
3) (S)-3-Hydroxyhexadecanoyl-CoA <=> 3-Oxopalmitoyl-CoA. (S)-3-Hydroxyhexadecanoyl-CoA + NAD+ <=> 3-Oxopalmitoyl-CoA + NADH + H+ (R04737, EC 1.1.1.35). Catalysed by 3-hydroxyacyl-CoA dehydrogenase / enoyl-CoA hydratase / 3-hydroxybutyryl-CoA epimerase / enoyl-CoA isomerase: KO116_01769; 3-hydroxyacyl-CoA dehydrogenase: KO116_02128.
4) 3-Oxopalmitoyl-CoA <=> Tetradecanoyl-CoA + Acetyl-CoA. Tetradecanoyl-CoA + Acetyl-CoA <=> CoA + 3-Oxopalmitoyl-CoA (R03991, EC 2.3.1.16). Catalysed by acetyl-CoA acyltransferase: KO116_01770.
5) Tetradecanoyl-CoA => trans-Tetradec-2-enoyl-CoA. Tetradecanoyl-CoA + FAD <=> trans-Tetradec-2-enoyl-CoA + FADH2 (R03990, EC 1.3.8.7). Catalysed by acyl-CoA dehydrogenase: KO116_00943.
6) trans-Tetradec-2-enoyl-CoA <=> (S)-3-Hydroxytetradecanoyl-CoA. (S)-3-Hydroxytetradecanoyl-CoA <=> trans-Tetradec-2-enoyl-CoA + H2O (R04740, EC 4.2.1.17). Catalysed by 3-hydroxyacyl-CoA dehydrogenase / enoyl-CoA hydratase / 3-hydroxybutyryl-CoA epimerase / enoyl-CoA isomerase: KO116_01769.
7) (S)-3-Hydroxytetradecanoyl-CoA <=> 3-Oxotetradecanoyl-CoA. (S)-3-Hydroxytetradecanoyl-CoA + NAD+ <=> 3-Oxotetradecanoyl-CoA + NADH (R04739, EC 1.1.1.35). Catalysed by 3-hydroxyacyl-CoA dehydrogenase / enoyl-CoA hydratase / 3-hydroxybutyryl-CoA epimerase / enoyl-CoA isomerase: KO116_01769; 3-hydroxyacyl-CoA dehydrogenase: KO116_02128.
8) 3-Oxotetradecanoyl-CoA <=> Lauroyl-CoA + Acetyl-CoA. Lauroyl-CoA + Acetyl-CoA <=> CoA + 3-Oxotetradecanoyl-CoA (R03858, EC 2.3.1.16). Catalysed by acetyl-CoA acyltransferase: KO116_01770.
9) Lauroyl-CoA => 2-trans-Dodecenoyl-CoA. Lauroyl-CoA + FAD <=> 2-trans-Dodecenoyl-CoA + FADH2 (R03857, EC 1.3.8.7). Catalysed by acyl-CoA dehydrogenase: KO116_00943.
10) 2-trans-Dodecenoyl-CoA <=> (S)-3-Hydroxydodecanoyl-CoA. (S)-3-Hydroxydodecanoyl-CoA <=> 2-trans-Dodecenoyl-CoA + H2O (R04170, EC 4.2.1.17). Catalysed by 3-hydroxyacyl-CoA dehydrogenase / enoyl-CoA hydratase / 3-hydroxybutyryl-CoA epimerase / enoyl-CoA isomerase: KO116_01769.
11) (S)-3-Hydroxydodecanoyl-CoA <=> 3-Oxododecanoyl-CoA. (S)-3-Hydroxydodecanoyl-CoA + NAD+ <=> 3-Oxododecanoyl-CoA + NADH + H+ (R04741, EC 1.1.1.35). Catalysed by 3-hydroxyacyl-CoA dehydrogenase / enoyl-CoA hydratase / 3-hydroxybutyryl-CoA epimerase / enoyl-CoA isomerase: KO116_01769; 3-hydroxyacyl-CoA dehydrogenase: KO116_02128.
12) 3-Oxododecanoyl-CoA <=> Decanoyl-CoA + Acetyl-CoA. Decanoyl-CoA + Acetyl-CoA <=> CoA + 3-Oxododecanoyl-CoA (R04742, EC 2.3.1.16). Catalysed by acetyl-CoA acyltransferase: KO116_01770.
13) Decanoyl-CoA => trans-Dec-2-enoyl-CoA. Decanoyl-CoA + FAD <=> trans-Dec-2-enoyl-CoA + FADH2 (R04754, EC 1.3.8.7). Catalysed by acyl-CoA dehydrogenase: KO116_00943.
14) trans-Dec-2-enoyl-CoA <=> (S)-Hydroxydecanoyl-CoA. (S)-Hydroxydecanoyl-CoA <=> trans-Dec-2-enoyl-CoA + H2O (R04744, EC 4.2.1.17). Catalysed by 3-hydroxyacyl-CoA dehydrogenase / enoyl-CoA hydratase / 3-hydroxybutyryl-CoA epimerase / enoyl-CoA isomerase: KO116_01769.
15) (S)-Hydroxydecanoyl-CoA <=> 3-Oxodecanoyl-CoA. (S)-Hydroxydecanoyl-CoA + NAD+ <=> 3-Oxodecanoyl-CoA + NADH + H+ (R04743, EC 1.1.1.35). Catalysed by 3-hydroxyacyl-CoA dehydrogenase: KO116_02128.
16) 3-Oxodecanoyl-CoA <=> Octanoyl-CoA + Acetyl-CoA. Octanoyl-CoA + Acetyl-CoA <=> CoA + 3-Oxodecanoyl-CoA (R03778, EC 2.3.1.16). Catalysed by acetyl-CoA acyltransferase: KO116_01770.
17) Octanoyl-CoA => trans-Oct-2-enoyl-CoA. Octanoyl-CoA + FAD <=> trans-Oct-2-enoyl-CoA + FADH2 (R03777, EC 1.3.8.7). Catalysed by acyl-CoA dehydrogenase: KO116_00943.
18) trans-Oct-2-enoyl-CoA <=> (S)-3-Hydroxyoctanoyl-CoA. (S)-3-Hydroxyoctanoyl-CoA <=> trans-Oct-2-enoyl-CoA + H2O (R04746, EC 4.2.1.17). Catalysed by 3-hydroxyacyl-CoA dehydrogenase / enoyl-CoA hydratase / 3-hydroxybutyryl-CoA epimerase / enoyl-CoA isomerase: KO116_01769.
19) (S)-3-Hydroxyoctanoyl-CoA <=> 3-Oxooctanoyl-CoA. (S)-3-Hydroxyoctanoyl-CoA + NAD+ <=> 3-Oxooctanoyl-CoA + NADH + H+ (R04745, EC 1.1.1.35). Catalysed by 3-hydroxyacyl-CoA dehydrogenase / enoyl-CoA hydratase / 3-hydroxybutyryl-CoA epimerase / enoyl-CoA isomerase: KO116_01769; 3-hydroxyacyl-CoA dehydrogenase: KO116_02128.
20) 3-Oxooctanoyl-CoA <=> Hexanoyl-CoA + Acetyl-CoA. Hexanoyl-CoA + Acetyl-CoA <=> CoA + 3-Oxooctanoyl-CoA (R04747, EC 2.3.1.16). Catalysed by acetyl-CoA acyltransferase: KO116_01770.
21) Hexanoyl-CoA => trans-Hex-2-enoyl-CoA. Hexanoyl-CoA + FAD <=> trans-Hex-2-enoyl-CoA + FADH2 (R04751, EC 1.3.8.7). Catalysed by acyl-CoA dehydrogenase: KO116_00943.
22) trans-Hex-2-enoyl-CoA <=> (S)-Hydroxyhexanoyl-CoA. (S)-Hydroxyhexanoyl-CoA <=> trans-Hex-2-enoyl-CoA + H2O (R04749, EC 4.2.1.17). Catalysed by 3-hydroxyacyl-CoA dehydrogenase / enoyl-CoA hydratase / 3-hydroxybutyryl-CoA epimerase / enoyl-CoA isomerase: KO116_01769.
23) (S)-Hydroxyhexanoyl-CoA <=> 3-Oxohexanoyl-CoA. (S)-Hydroxyhexanoyl-CoA + NAD+ <=> 3-Oxohexanoyl-CoA + NADH + H+ (R04748, EC 1.1.1.35). Catalysed by 3-hydroxyacyl-CoA dehydrogenase / enoyl-CoA hydratase / 3-hydroxybutyryl-CoA epimerase / enoyl-CoA isomerase: KO116_01769; 3-hydroxyacyl-CoA dehydrogenase: KO116_02128.
24) 3-Oxohexanoyl-CoA <=> Butanoyl-CoA + Acetyl-CoA. Acetyl-CoA + Butanoyl-CoA <=> CoA + 3-Oxohexanoyl-CoA (R01177, EC 2.3.1.16, 2.3.1.9). Catalysed by acetyl-CoA C-acetyltransferase: KO116_00185, KO116_01745, KO116_03996, KO116_P100008; acetyl-CoA acyltransferase: KO116_01770.
25) Butanoyl-CoA <=> Crotonoyl-CoA. Butanoyl-CoA + FAD <=> FADH2 + Crotonoyl-CoA (R01175, EC 1.3.8.7). Catalysed by acyl-CoA dehydrogenase: KO116_00943.
26) Crotonoyl-CoA <=> (S)-3-Hydroxybutanoyl-CoA. (S)-3-Hydroxybutanoyl-CoA <=> Crotonoyl-CoA + H2O (R03026, EC 4.2.1.17). Catalysed by 3-hydroxyacyl-CoA dehydrogenase / enoyl-CoA hydratase / 3-hydroxybutyryl-CoA epimerase / enoyl-CoA isomerase: KO116_01769.
27) (S)-3-Hydroxybutanoyl-CoA <=> Acetoacetyl-CoA. (S)-3-Hydroxybutanoyl-CoA + NAD+ <=> Acetoacetyl-CoA + NADH + H+ (R01975, EC 1.1.1.35). Catalysed by 3-hydroxyacyl-CoA dehydrogenase / enoyl-CoA hydratase / 3-hydroxybutyryl-CoA epimerase / enoyl-CoA isomerase: KO116_01769; 3-hydroxyacyl-CoA dehydrogenase: KO116_02128.
28) Acetoacetyl-CoA <=> Acetyl-CoA. 2 Acetyl-CoA <=> CoA + Acetoacetyl-CoA (R00238, EC 2.3.1.16, 2.3.1.9). Catalysed by acetyl-CoA C-acetyltransferase: KO116_00185, KO116_01745, KO116_03996, KO116_P100008; acetyl-CoA acyltransferase: KO116_01770.

Fatty acid biosynthesis, initiation (module M00082, complete in this genome):
1) Acetyl-CoA => Malonyl-CoA. ATP + Acetyl-CoA + HCO3- <=> ADP + Orthophosphate + Malonyl-CoA (R00742, EC 6.4.1.2). Catalysed by acetyl-CoA carboxylase, biotin carboxylase subunit: KO116_02414; acetyl-CoA carboxylase carboxyl transferase subunit alpha: KO116_03776; acetyl-CoA carboxylase carboxyl transferase subunit beta: KO116_01987; acetyl-CoA carboxylase biotin carboxyl carrier protein: KO116_02413.
2) Malonyl-CoA => Malonyl-[acyl-carrier protein]. Malonyl-CoA + Acyl-carrier protein <=> CoA + Malonyl-[acyl-carrier protein] (R01626, EC 2.3.1.39). Catalysed by [acyl-carrier-protein] S-malonyltransferase: KO116_02627.
3) From the substrate of step 1: Acetyl-CoA => Acetyl-[acyl-carrier protein]. Reaction R01624. No gene is listed for this step.
4) Acetyl-[acyl-carrier protein] + Malonyl-[acyl-carrier protein] => Acetoacetyl-[acp]. Reaction R04355 (KO116_04219, KO116_02624), as in step 1 of module M00083.
Alternative to steps 3-4: Acetyl-CoA + Malonyl-[acyl-carrier protein] => Acetoacetyl-[acp]. Acetyl-CoA + Malonyl-[acyl-carrier protein] <=> Acetoacetyl-[acp] + CoA + CO2 (R10707, EC 2.3.1.180). Catalysed by acetoacetyl-[acyl-carrier protein] synthase: KO116_01025.

Further reactions:
Hexadecanoic acid => Palmitoyl-CoA. ATP + Hexadecanoic acid + CoA <=> AMP + Palmitoyl-CoA + Diphosphate (R01280, EC 6.2.1.3). Catalysed by long-chain-fatty-acid---CoA ligase: KO116_00046, KO116_01719, KO116_02119.
Hexadecanoyl-[acp] => 3-Oxostearoyl-[acp]. Hexadecanoyl-[acp] + Malonyl-[acyl-carrier protein] <=> 3-Oxostearoyl-[acp] + Acyl-carrier protein + CO2 (R07762, EC 2.3.1.179, 2.3.1.41). Catalysed by 3-oxoacyl-[acyl-carrier-protein] synthase I: KO116_04219; 3-oxoacyl-[acyl-carrier-protein] synthase II: KO116_02624.
3-Oxostearoyl-[acp] => (3R)-3-Hydroxyoctadecanoyl-[acyl-carrier protein]. 3-Oxostearoyl-[acp] + NADPH + H+ <=> (3R)-3-Hydroxyoctadecanoyl-[acyl-carrier protein] + NADP+ (R07763, EC 1.1.1.100). Catalysed by 3-oxoacyl-[acyl-carrier protein] reductase: KO116_00147, KO116_00187, KO116_00205, KO116_00510, KO116_00823, KO116_00840, KO116_02308, KO116_02426, KO116_02626, KO116_03484, KO116_P100005.
(3R)-3-Hydroxyoctadecanoyl-[acyl-carrier protein] => (2E)-Octadecenoyl-[acp]. (3R)-3-Hydroxyoctadecanoyl-[acyl-carrier protein] <=> (2E)-Octadecenoyl-[acp] + H2O (R07764, EC 2.3.1.-, 4.2.1.-). Catalysed by 3-hydroxyacyl-[acyl-carrier-protein] dehydratase: KO116_03781.
(2E)-Octadecenoyl-[acp] => Octadecanoyl-[acyl-carrier protein]. (2E)-Octadecenoyl-[acp] + NADH + H+ <=> Octadecanoyl-[acyl-carrier protein] + NAD+ (R07765, EC 1.3.1.9). Catalysed by enoyl-[acyl-carrier protein] reductase I: KO116_P100002.

Modules complete in this genome:
beta-Oxidation, acyl-CoA synthesis (M00086)
Fatty acid biosynthesis, initiation (M00082)
Fatty acid biosynthesis, elongation (M00083)
beta-Oxidation (M00087)
